Streptococcus_danieliae_DSM22233.comb (thh32/MiMiC2): glucose and glucose-1-phosphate degradation
Organism: Streptococcus danieliae
3 reactions and 1 gene.
The model file names no subsystems; reactions are grouped by the subsystem or pathway that their identifiers have in BiGG, VMH, KEGG or MetaCyc, so a group may be only a fragment of its pathway.

- ATP + D-Glucose → H+ + ADP + D-glucose-6-phosphate in the cytosol. ATP:D-glucose 6-phosphotransferase (EC 2.7.1.1, 2.7.1.2), encoded by NODE_93_length_2207_cov_1.277465_1062_139.
- ATP + beta-D-Glucose → H+ + ADP + beta-D-Glucose 6-phosphate in the cytosol. ATP:beta-D-glucose 6-phosphotransferase (EC 2.7.1.1, 2.7.1.2), encoded by NODE_93_length_2207_cov_1.277465_1062_139.
- ATP + ALPHA-D-GLUCOSE → H+ + ADP + 6-O-phosphonato-alpha-D-glucopyranose in the cytosol. ATP:alpha-D-glucose 6-phosphotransferase (EC 2.7.1.1, 2.7.1.2), encoded by NODE_93_length_2207_cov_1.277465_1062_139.